Phospholipid Biosynthesis CL(16:1(9Z)/15:0cycw5/17:0cycw7/15:0cycw5) (SMP0001472, PW001457)

Organism: Escherichia coli
Category: Metabolite Pathway / Metabolic

Description
Phospholipids are membrane components in E. coli. The major phospholipids of E. coli are phosphatidylethanolamine, phosphatidylglycerol, and cardiolipin. All phospholipids contain sn-glycerol-3-phosphate esterified with fatty acids at the sn-1 and sn-2 positions. The reaction starts from a glycerone phosphate (dihydroxyacetone phosphate) produced in glycolysis. The glycerone phosphate is transformed into an sn-glycerol 3-phosphate (glycerol 3 phosphate) by NADPH-driven glycerol-3-phosphate dehydrogenase. sn-Glycerol 3-phosphate is transformed to a 1-acyl-sn-glycerol 3-phosphate (lysophosphatidic acid). This can be achieved by an sn-glycerol-3-phosphate acyltransferase that interacts either with a long-chain acyl-CoA or with an acyl-[acp]. The 1-acyl-sn-glycerol 3-phosphate is transformed into a 1,2-diacyl-sn-glycerol 3-phosphate (phosphatidic acid) through a 1-acylglycerol-3-phosphate O-acyltransferase. This compound is then converted into a CPD-diacylglycerol through a CTP phosphatidate cytididyltransferase. CPD-diacylglycerol can be transformed either into an L-1-phosphatidylserine or an L-1-phosphatidylglycerol-phosphate through a phosphatidylserine synthase or a phosphatidylglycerophosphate synthase, respectively. The L-1-phosphatidylserine transforms into L-1-phosphatidylethanolamine through a phosphatidylserine decarboxylase. On the other hand, L-1-phosphatidylglycerol-phosphate gets transformed into an L-1-phosphatidyl-glycerol through a phosphatidylglycerophosphatase. These 2 products combine to produce a cardiolipin and an ethanolamine. The L-1 phosphatidyl-glycerol can also interact with cardiolipin synthase resulting in a glycerol and a cardiolipin.

Proteins
1-acyl-sn-glycerol-3-phosphate acyltransferase (plsC, P26647); Glycerol-3-phosphate dehydrogenase [NAD(P)+] (gpsA, P0A6S7); Phosphatidylglycerophosphatase A (pgpA, P18200); CDP-diacylglycerol--serine O-phosphatidyltransferase (pssA, P23830); Acyl carrier protein (acpP, P0A6A8); Glycerol-3-phosphate acyltransferase (plsB, P0A7A7); CDP-diacylglycerol--glycerol-3-phosphate 3-phosphatidyltransferase (pgsA, P0ABF8); cardiolipin synthase c (clsC, P75919); Phosphatidate cytidylyltransferase (cdsA, P0ABG1); Phosphatidylserine decarboxylase proenzyme (psd, P0A8K1); Phosphatidylglycerophosphatase B (pgpB, P0A924)

Metabolites
CDP-DG(19:1(9Z)/18:1(9Z)); CL(16:1(9Z)/15:0cyclo/17:0cycw7c/15:0cyclo); Carbon dioxide; Coenzyme A; Cytidine monophosphate; Cytidine triphosphate; DG(19:1(9Z)/18:1(9Z)/0:0); Dihydroxyacetone phosphate; Ethanolamine; Glycerol 3-phosphate; Hydrogen Ion; L-Serine; LPA(18:1(9Z)/0:0); NADP; NADPH; Octadecenoyl-CoA (N-C18:1CoA); PE(15:0/17:0cycw7c); PG(15:0/16:1); PGP(16:0/16:0); PGP(18:1(9Z)/18:1(9Z)); PS(17:0/16:0); PS(19:iso/18:1(9Z)); Phosphate; Pyrophosphate; Stearoyl-CoA; Water

Reactions and transport
1. Dihydroxyacetone phosphate + Hydrogen Ion + NADPH => NADP + Glycerol 3-phosphate; catalysed by glycerol-3-phosphate dehydrogenase (aerobic) (gpsA); EC 1.1.1.94
2. Acyl carrier protein (acpP) + Glycerol 3-phosphate => Acyl carrier protein (acpP) + LPA(18:1(9Z)/0:0); catalysed by Glycerol-3-phosphate acyltransferase (plsB)
3. LPA(18:1(9Z)/0:0) + Stearoyl-CoA => Coenzyme A + DG(19:1(9Z)/18:1(9Z)/0:0); catalysed by 1-acyl-sn-glycerol-3-phosphate acyltransferase (plsC)
4. Cytidine triphosphate + Hydrogen Ion + DG(19:1(9Z)/18:1(9Z)/0:0) => CDP-DG(19:1(9Z)/18:1(9Z)) + Pyrophosphate; catalysed by Phosphatidate cytidylyltransferase (cdsA)
5. CDP-DG(19:1(9Z)/18:1(9Z)) + Glycerol 3-phosphate => Cytidine monophosphate + Hydrogen Ion + PGP(18:1(9Z)/18:1(9Z)); catalysed by CDP-diacylglycerol--glycerol-3-phosphate 3-phosphatidyltransferase (pgsA)
6. CDP-DG(19:1(9Z)/18:1(9Z)) + L-Serine => Cytidine monophosphate + Hydrogen Ion + PS(19:iso/18:1(9Z)); catalysed by CDP-diacylglycerol--serine O-phosphatidyltransferase (pssA)
7. Acyl carrier protein (acpP) + LPA(18:1(9Z)/0:0) => Acyl carrier protein (acpP) + DG(19:1(9Z)/18:1(9Z)/0:0); catalysed by 1-acyl-sn-glycerol-3-phosphate acyltransferase (plsC)
8. Octadecenoyl-CoA (N-C18:1CoA) + Glycerol 3-phosphate => Coenzyme A + LPA(18:1(9Z)/0:0); catalysed by Glycerol-3-phosphate acyltransferase (plsB)
9. Water + PGP(16:0/16:0) => PG(15:0/16:1) + Phosphate; catalysed by phosphatidylglycerophosphatase (pgpB, pgpA)
10. Hydrogen Ion + PS(17:0/16:0) => PE(15:0/17:0cycw7c) + Carbon dioxide; catalysed by Phosphatidylserine decarboxylase proenzyme (psd)
11. PG(15:0/16:1) + PE(15:0/17:0cycw7c) => Ethanolamine + CL(16:1(9Z)/15:0cyclo/17:0cycw7c/15:0cyclo); catalysed by cardiolipin synthase c (clsC)

Linked pathways
glycolysis and pyruvate dehydrogenase (SMP00807)

References
PMID 26443744, PMID 8041620, PMID 9278503, PMID 16738553, PMID 10074094, PMID 6251087, PMID 6997313, PMID 1557036, PMID 2995358, PMID 2002065, PMID 9205837, PMID 3042771, PMID 7610040, PMID 3003065, PMID 8195097, PMID 9097040, PMID 2846511, PMID 8940025